Bacillus subtilis subsp. subtilis str. 168 SEED model (ModelSEED/ProjectNotebooks): Purine conversions
Organism: Bacillus subtilis subsp. subtilis str. 168
28 reactions and 20 genes.

reaction | equation | compartment | EC | gene rule | PMID
Deoxyinosine:orthophosphate ribosyltransferase | Phosphate + H+ + Deoxyinosine <=> HYXN + deoxyribose-1-phosphate | cytosol | 2.4.2.1 | (peg.1967) or (peg.2354) | -
inosine:orthophosphate ribosyltransferase | Phosphate + H+ + Inosine <=> HYXN + Ribose 1-phosphate | cytosol | 2.4.2.1 | (peg.1967) or (peg.2354) | -
IMP:pyrophosphate phosphoribosyltransferase | PRPP + HYXN => PPi + IMP | cytosol | 2.4.2.8 | peg.68 | -
IMP:NAD+ oxidoreductase | H2O + NAD + IMP <=> NADH + H+ + XMP | cytosol | 1.1.1.205 | peg.9 | -
Xanthosine-5'-phosphate:L-glutamine amido-ligase (AMP-forming) | H2O + ATP + L-Glutamine + XMP => PPi + AMP + L-Glutamate + H+ + GMP | cytosol | 6.3.5.2 | peg.636 | -
NADH:guanosine-5'-phosphate oxidoreductase(deaminating) | NADPH + 2 H+ + GMP => NADP + NH3 + IMP | cytosol | 1.7.1.7 | peg.3219 | -
IMP:L-aspartate ligase (GDP-forming) | GTP + L-Aspartate + IMP => Phosphate + GDP + 2 H+ + Adenylosuccinate | cytosol | 6.3.4.4 | peg.4048 | -
N6-(1,2-Dicarboxyethyl)AMP AMP-lyase | Adenylosuccinate <=> AMP + Fumarate | cytosol | 4.3.2.2 | peg.645 | -
Inosine 5'-monophosphate phosphohydrolase | H2O + IMP => Phosphate + H+ + Inosine | cytosol | 3.1.3.5 | (peg.3243) or (peg.784) | -
Guanosine 5'-monophosphate phosphohydrolase | H2O + GMP => Phosphate + H+ + Guanosine | cytosol | 3.1.3.5 | (peg.3243) or (peg.784) | -
guanosine:orthophosphate ribosyltransferase | Phosphate + H+ + Guanosine <=> Guanine + Ribose 1-phosphate | cytosol | 2.4.2.1 | (peg.1967) or (peg.2354) | -
GMP:pyrophosphate phosphoribosyltransferase | PRPP + Guanine => PPi + GMP | cytosol | 2.4.2.7 | peg.68 | -
Guanine aminohydrolase | H2O + H+ + Guanine => NH3 + XAN | cytosol | 3.5.4.3 | peg.1319 | -
Xanthosine:orthophosphate ribosyltransferase | Phosphate + H+ + Xanthosine <=> XAN + Ribose 1-phosphate | cytosol | 2.4.2.1 | (peg.1967) or (peg.2354) | -
XMP:pyrophosphate phosphoribosyltransferase | PRPP + XAN => PPi + XMP | cytosol | 2.4.2.8 | (peg.2212) or (peg.68) | -
Xanthosine 5'-phosphate phosphohydrolase | H2O + XMP => Phosphate + H+ + Xanthosine | cytosol | 3.1.3.5 | (peg.3243) or (peg.784) | -
Adenosine:orthophosphate ribosyltransferase | Phosphate + H+ + Adenosine <=> Adenine + Ribose 1-phosphate | cytosol | 2.4.2.1 | (peg.1967) or (peg.2354) | -
Adenine aminohydrolase | H2O + H+ + Adenine => NH3 + HYXN | cytosol | 3.5.4.2 | peg.657 | -
AMP:pyrophosphate phosphoribosyltransferase | PRPP + Adenine => PPi + AMP | cytosol | 2.4.2.7 | peg.2764 | -
ATP:AMP phosphotransferase | ATP + AMP <=> 2 ADP | cytosol | 2.7.4.3 | peg.137 | -
dGTP triphosphohydrolase | H2O + dGTP <=> H+ + Deoxyguanosine + Triphosphate | cytosol | 3.1.5.1 | (peg.3766) or (peg.578) | -
ATP:deoxyguanosine 5'-phosphotransferase | ATP + Deoxyguanosine <=> ADP + dGMP | cytosol | 2.7.1.113 | peg.14 and peg.15 | -
2'-Deoxyguanosine 5'-monophosphate phosphohydrolase | H2O + dGMP => Phosphate + H+ + Deoxyguanosine | cytosol | 3.1.3.5 | (peg.3243) or (peg.784) | -
Adenosine 5'-monophosphate phosphohydrolase | H2O + AMP => Phosphate + H+ + Adenosine | cytosol | 3.1.3.5 | (peg.3243) or (peg.784) | -
ATP:nucleoside-diphosphate phosphatransferase | ATP + GDP <=> ADP + GTP | cytosol | 2.7.4.6 | peg.2277 | -
ATP:deoxyadenosine 5'-phosphotransferase | ATP + Deoxyadenosine <=> ADP + dAMP | cytosol | 2.7.1.76 | peg.14 and peg.15 | -
ATP:AMP phosphotransferase | ATP + dAMP <=> ADP + dADP | cytosol | 2.7.4.3 | peg.137 | -
2'-Deoxyadenosine 5'-monophosphate phosphohydrolase | H2O + dAMP => Phosphate + H+ + Deoxyadenosine | cytosol | 3.1.3.5 | (peg.3243) or (peg.784) | -

Genes: peg.1967, peg.2354, peg.14, peg.15, peg.636, peg.645, peg.9, peg.657, peg.3219, peg.137, peg.68, peg.2764, peg.4048, peg.3243, peg.784, peg.1319, peg.3766, peg.578, peg.2212, peg.2277